Paracoccus_lumpedNitrification_completeMedia (Riemer1818/cattlelyst_models_2021): Pentose and glucuronate interconversions
Organism: Paracoccus denitrificans
11 reactions and 12 genes.
The model file names no subsystems; reactions are grouped by the subsystem or pathway that their identifiers have in BiGG, VMH, KEGG or MetaCyc, so a group may be only a fragment of its pathway.

reaction | equation | compartment | EC | gene rule | PMID
rxn01385_c0: Xylitol:NAD+ 2-oxidoreductase (D-xylulose-forming) | NAD + Xylitol ⇌ NADH + H+ + D-Lyxulose | cytosol_0 | 1.1.1.9 | fig|266.10.peg.4937 | -
rxn01199_c0: ATP:D-xylulose 5-phosphotransferase | ATP + D-Lyxulose ⇌ ADP + H+ + D-Xylulose5-phosphate | cytosol_0 | 2.7.1.17 | fig|266.10.peg.4936 | -
rxn01044_c0: D xylose aldose ketose isomerase | Xylose ⇌ D-Lyxulose | cytosol_0 | 5.3.1.5 | fig|266.10.peg.1393 | -
rxn01076_c0: ATP:D-glucuronate 1-phosphotransferase | ATP + Glucuronate ⇌ ADP + H+ + 1-Phospho-alpha-D-glucuronate | cytosol_0 | 2.7.1.43 | fig|266.10.peg.4930 or fig|266.10.peg.937 | -
rxn01292_c0: L Arabinose aldose ketose isomerase | L-Arabinose ⇌ L-Ribulose | cytosol_0 | 5.3.1.4 | fig|266.10.peg.2120 or fig|266.10.peg.1797 | -
rxn00213_c0: UTP:alpha-D-glucose-1-phosphate uridylyltransferase | UTP + Glucose-1-phosphate ⇌ PPi + UDP-glucose | cytosol_0 | 2.7.7.9 | fig|266.10.peg.5076 | -
rxn02321_c0: L-ribulose-5-phosphate 3-epimerase | L-ribulose-5-phosphate ⇌ L-Xylulose 5-phosphate | cytosol_0 | 5.-.-.-, 5.1.3.1, 5.1.3.22 | fig|266.10.peg.2513 | -
rxn01775_c0: D-Mannonate:NAD+ 5-oxidoreductase | NAD + D-Mannonate ⇌ NADH + H+ + D-Fructuronate | cytosol_0 | 1.1.1.57 | fig|266.10.peg.687 | -
rxn03885_c0: D-mannonate hydro-lyase | D-Mannonate → H2O + 2-keto-3-deoxygluconate | cytosol_0 | 4.2.1.8 | fig|266.10.peg.686 | -
rxn01383_c0: Ribitol:NAD+ 2-oxidoreductase | NAD + Ribitol ⇌ NADH + H+ + D-Ribulose | cytosol_0 | 1.1.1.56 | fig|266.10.peg.4931 or fig|266.10.peg.4931 | -
rxn01114_c0: ATP:D-ribulose 5-phosphotransferase | ATP + D-Ribulose ⇌ ADP + H+ + D-Ribulose5-phosphate | cytosol_0 | 2.7.1.16, 2.7.1.47 | fig|266.10.peg.937 or fig|266.10.peg.4930 | -